328812.163 (emmamglass/ProbioticsAndWomensHealth): Retinol metabolism
Organism: Parabacteroides goldsteinii
3 reactions and 2 genes.
The model file names no subsystems; reactions are grouped by the subsystem or pathway that their identifiers have in BiGG, VMH, KEGG or MetaCyc, so a group may be only a fragment of its pathway.
The model names genes by KEGG entries, such as bvu:BVU_1966. These are probably homologs, not this organism's own genes.

1. rxn11894, EC 1.1.1.-
   9-cis-Retinol + NADP <=> 9-cis-Retinal + NADPH + H+  (cytosol)
   Genes: bvu:BVU_1966

2. Retinol: Nadp+ Oxidoreductase, EC 1.1.1.-, 1.1.1.300
   Retinol + NADP <=> Retinal + NADPH + H+  (cytosol)
   Genes: bvu:BVU_1966

3. Retinol Dehydrogenase, EC 1.1.1.1, 1.1.1.105
   NAD + Retinol <=> NADH + H+ + Retinal  (cytosol)
   Genes: bfr:BF1290